Bacillus_SEED_model (Waschina/gapseqEval), a genome-scale metabolic model of an organism or community that the file does not name: subsystems with one or two reactions
The model file names no subsystems; reactions are grouped by the subsystem or pathway that their identifiers have in BiGG, VMH, KEGG or MetaCyc, so a group may be only a fragment of its pathway.

- H2O + Isochorismate => Pyruvate + 2,3-Dihydroxy-2,3-dihydrobenzoate in the cytosol_0. Isochorismate pyruvate-hydrolase (EC 3.3.2.1), encoded by 6666666.524380.peg.535.
- Isochorismate => Pyruvate + SALC in the cytosol_0. isochorismate pyruvate lyase salicylate forming (EC 4.2.99.21), encoded by 6666666.524380.peg.1503.
Subsystem: Biosynthesis of siderophore group nonribosomal peptides

- NADP + (S)-3-Hydroxybutyryl-CoA <=> NADPH + H+ + Acetoacetyl-CoA in the cytosol_0. (S)-3-Hydroxybutanoyl-CoA:NADP+ oxidoreductase (EC 1.1.1.157), encoded by 6666666.524380.peg.2601 or 6666666.524380.peg.2601.
- H+ + 4-Carboxymuconolactone => CO2 + 3-oxoadipate-enol-lactone in the cytosol_0. 4-Carboxymuconolactone carboxy-lyase (EC 4.1.1.44), encoded by 6666666.524380.peg.2901.
Subsystem: Benzoate degradation

- H2O + NAD + trans-2-Methyl-5-isopropylhexa-2,5-dienal <=> NADH + 2 H+ + trans-2-Methyl-5-isopropylhexa-2,5-dienoic acid in the cytosol_0. trans-2-Methyl-5-isopropylhexa-2,5-dienal dehydrogenase (EC 1.2.1.-), encoded by 6666666.524380.peg.1798.
- H2O + NAD + cis-2-Methyl-5-isopropylhexa-2,5-dienal <=> NADH + 2 H+ + cis-2-Methyl-5-isopropylhexa-2,5-dienoic acid in the cytosol_0. cis-2-Methyl-5-isopropylhexa-2,5-dienal dehydrogenase (EC 1.2.1.-), encoded by 6666666.524380.peg.1798.
Subsystem: Limonene and pinene degradation

- S-Ribosylhomocysteine => Homocysteine + 4-5-dihydroxy-2-3-pentanedione in the cytosol_0. S ribosylhomocysteine lyase (EC 4.4.1.21), encoded by 6666666.524380.peg.3291.
Subsystem: S-adenosyl-L-methionine cycle I

- H2O + H+ + Guanosine <=> NH3 + Xanthosine in the cytosol_0. Guanosine aminohydrolase (EC 3.5.4.15), encoded by 6666666.524380.peg.3735.
Subsystem: superpathway of purines degradation in plants

- Putrescine + Spermidine <=> 1,3-Propanediamine + Homospermidine in the cytosol_0. Spermidine putrescine 4 aminobutyltransferase propane 1 3 diamine forming (EC 2.5.1.44, 2.5.1.45), encoded by 6666666.524380.peg.1265 or 6666666.524380.peg.1266.
Subsystem: homospermidine biosynthesis

- Glycerol-3-phosphate + Ubiquinone-8 => Glycerone-phosphate + Ubiquinol-8 in the cytosol_0. sn glycerol 3 phosphate ubiquinone 8 oxidoreductase (EC 1.1.5.3, 1.1.99.5), encoded by 6666666.524380.peg.991.
- Glycerol-3-phosphate + 2-Demethylmenaquinone 8 => Glycerone-phosphate + 2-Demethylmenaquinol 8 in the cytosol_0. anaerobic glycerol 3 phosphate dehydrogenase (EC 1.1.5.3, 1.1.99.5), encoded by 6666666.524380.peg.991.
Subsystem: glycerol-3-phosphate to cytochrome bo oxidase electron transfer

- D-Arabinose5-phosphate <=> D-Ribulose5-phosphate in the cytosol_0. D arabinose 5 phosphate aldose ketose isomerase (EC 5.3.1.13), encoded by 6666666.524380.peg.2389.
Subsystem: superpathway of (Kdo)2-lipid A biosynthesis

- H2O + PPi => 2 Phosphate + H+ in the cytosol_0. diphosphate phosphohydrolase (EC 3.6.1.1), encoded by 6666666.524380.peg.4349.
Subsystem: (aminomethyl)phosphonate degradation

- ATP + Selenate <=> PPi + H+ + Adenylylselenate in the cytosol_0. ATP selenate adenylyltransferase (EC 2.7.7.4), encoded by 6666666.524380.peg.4058.
- H+ + Selenophosphate + L-Seryl-tRNA(Sec) <=> Phosphate + L-Selenocysteinyl-tRNA(Sec) in the cytosol_0. selenophosphate L seryl tRNASec selenium transferase (EC 2.9.1.1), encoded by 6666666.524380.peg.3686 or 6666666.524380.peg.3609 or 6666666.524380.peg.2113.
Subsystem: Selenocompound metabolism

- Kievitone hydrate <=> H2O + Kievitone in the cytosol_0. Kievitone-hydrate hydro-lyase (EC 4.2.1.95), encoded by 6666666.524380.peg.1939.
Subsystem: kievitone detoxification

- 2 Putrescine <=> NH3 + Homospermidine in the cytosol_0. Putrescine:putrescine 4-aminobutyltransferase (ammonia-forming) (EC 2.5.1.44), encoded by 6666666.524380.peg.1266 or 6666666.524380.peg.1265.
Subsystem: Tropane, piperidine and pyridine alkaloid biosynthesis

- CTP + Ciliatine <=> PPi + H+ + CMPciliatine in the cytosol_0. CTP:ethanolamine-phosphate cytidylyltransferase (EC 2.7.7.14), encoded by 6666666.524380.peg.2758.
Subsystem: Phosphonate and phosphinate metabolism

- NAD + 2-Deoxy-D-gluconate <=> NADH + H+ + 3-Dehydro-2-deoxy-D-gluconate in the cytosol_0. 2-deoxy-D-gluconate 3-dehydrogenase (EC 1.1.1.125), encoded by 6666666.524380.peg.2390.
Subsystem: 2-deoxy-D-glucose 6-phosphate degradation

- H2O + NAD + beta-Alanopine <=> NADH + Pyruvate + H+ + beta-Alanine in the cytosol_0. N D 1 carboxyethyl beta alanine NAD plus oxidoreductase beta alanine forming (EC 1.5.1.26), encoded by 6666666.524380.peg.2356.
Subsystem: pyruvate fermentation to opines

- (3S)-Citryl-CoA <=> Acetyl-CoA + Oxaloacetate + H+ in the cytosol_0. 3S citryl CoA oxaloacetate lyase acetyl CoA forming (EC 4.1.3.34), encoded by 6666666.524380.peg.76.
- Fumarate + FADH2 => FAD + Succinate + H+ in the cytosol_0. Succinate:(acceptor) oxidoreductase (EC 1.3.99.1), encoded by 6666666.524380.peg.3057 and 6666666.524380.peg.3056 and 6666666.524380.peg.3058.
Subsystem: Carbon fixation pathways in prokaryotes

- H2O + 2 H+ + Citrulline <=> CO2 + NH3 + Ornithine in the cytosol_0. L-Citrulline N5-carbamoyldihydrolase (EC 3.5.1.20), encoded by 6666666.524380.peg.4238.
Subsystem: L-proline biosynthesis II (from arginine)

- UDP-N-acetyl-D-mannosamine + Undecaprenyl diphospho N-acetyl-glucosamine <=> UDP + N-Acetyl-beta-D-mannosaminyl-1,4-N-acetyl-D- glucosaminyldiphosphoundecaprenol in the cytosol_0. UDP N acetyl D mannosamine N acetyl beta D glucosaminyldiphosphoundecaprenol beta 1 4 N acetylmannosaminyltransferase (EC 2.4.1.187), encoded by 6666666.524380.peg.3831.
Subsystem: poly(ribitol phosphate) wall teichoic acid biosynthesis I (B. subtilis)

- 2 Sucrose <=> D-Glucose + 1F-beta-D-Fructosylsucrose in the cytosol_0. sucrose sucrose 1 beta D fructosyltransferase (EC 2.4.1.99), encoded by 6666666.524380.peg.3405.
Subsystem: fructan biosynthesis

- Glycerol [cytosol_0] <=> Glycerol [extracellular_0]. glycerol transport in/out via diffusion reversible, encoded by 6666666.524380.peg.989.
Subsystem: glycerol degradation I

- ATP + Dephospho-CoA <=> Adenine + 2'-(5''-triphosphoribosyl)-3'-dephospho-CoA in the cytosol_0. ATP 3 dephospho CoA 5 triphosphoribosyltransferase (EC 2.4.2.52, 2.7.8.25), encoded by 6666666.524380.peg.3956.
Subsystem: citrate lyase activation

- L-Arginine + Glyceraldehyde3-phosphate <=> Phosphate + H+ + L-N2-(2-Carboxyethyl)arginine in the cytosol_0. rxn03762 (EC 2.5.1.66), encoded by 6666666.524380.peg.3979 or 6666666.524380.peg.3943.
Subsystem: Clavulanic acid biosynthesis

- NADP + 3-Hydroxybutanoyl-CoA <=> NADPH + 2 H+ + Acetoacetyl-CoA in the cytosol_0. (S)-3-Hydroxybutanoyl-CoA:NADP+ oxidoreductase (EC 1.1.1.157, 1.1.1.36), encoded by 6666666.524380.peg.2601.
Subsystem: acetyl-CoA fermentation to butanoate II

- D-Glucose [extracellular_0] + H+ [extracellular_0] <=> D-Glucose [cytosol_0] + H+ [cytosol_0]. D-glucose transport in via proton symport, encoded by 6666666.524380.peg.1118.
Subsystem: 1,3-propanediol biosynthesis (engineered)

- 2 GSH + 15(S)-HPETE <=> H2O + Oxidized glutathione + 15(S)-HETE in the cytosol_0. Glutathione: 15-HPETE oxidoreductase (EC 1.11.1.9), encoded by 6666666.524380.peg.2365.
- 2 GSH + 5(S)-HPETE <=> H2O + Oxidized glutathione + 5-HETE in the cytosol_0. Glutathione: 5-HPETE oxidoreductase (EC 1.11.1.9), encoded by 6666666.524380.peg.2365.
Subsystem: Arachidonic acid metabolism

- CMP + 2 H+ + Plasmenylethanolamine <=> CDPethanolamine + 1-Alkenyl-2-acylglycerol in the cytosol_0. rxn07261 (EC 2.7.8.1), encoded by 6666666.524380.peg.1639.
- CDPethanolamine + 1-Alkyl-2-acylglycerol <=> CMP + 2 H+ + 1-Alkyl-2-acylglycerophosphoethanolamine in the cytosol_0. CDPethanolamine 1 alkyl 2 acylglycerol ethanolaminephosphotransferase (EC 2.7.8.1), encoded by 6666666.524380.peg.1639.
Subsystem: Ether lipid metabolism

- ATP + Lipoate <=> PPi + Lipoyl-AMP in the cytosol_0. ATP:lipoate adenylyltransferase (EC 2.7.7.63), encoded by 6666666.524380.peg.1088.
Subsystem: Lipoic acid metabolism

- S-Adenosyl-L-methionine + 16-Methoxy-2,3-dihydro-3-hydroxytabersonine <=> S-Adenosyl-homocysteine + H+ + Deacetoxyvindoline in the cytosol_0. S Adenosyl L methionine 16 methoxy 2 3 dihydro 3 hydroxytabersonine N methyltransferase (EC 2.1.1.99), encoded by 6666666.524380.peg.2419.
Subsystem: Indole alkaloid biosynthesis

- 2 H+ + 2 O2- => O2 + H2O2 in the cytosol_0. Superoxide:superoxide oxidoreductase (EC 1.15.1.1), encoded by 6666666.524380.peg.2089 or 6666666.524380.peg.2096 or 6666666.524380.peg.2692.
Subsystem: superoxide radicals degradation

- H2O + GTP => Formate + H+ + 7,8-Dihydroneopterin 3'-triphosphate in the cytosol_0. GTP 7,8-8,9-dihydrolase (EC 3.5.4.16), encoded by 6666666.524380.peg.2455 or 6666666.524380.peg.344 or (6666666.524380.peg.704 or 6666666.524380.peg.1566).
- Farnesylfarnesylgeraniol + 1-4-Dihydroxy-2-naphthoate => 2-Demethylmenaquinol 8 + CO2 + PPi in the cytosol_0. 1,4-dihydroxy-2-naphthoate octaprenyltransferase (EC 2.5.1.74), encoded by unknown gene.
Subsystem: superpathway of chorismate metabolism

- NADH + O2 + 2 H+ + SALC => H2O + NAD + CO2 + Catechol in the cytosol_0. salicylate NADH oxygen oxidoreductase 1 hydroxylating decarboxylating (EC 1.14.13.1), encoded by 6666666.524380.peg.775.
Subsystem: Dioxin degradation

- Isopentenyldiphosphate + Farnesyldiphosphate => PPi + H+ + trans,trans,cis-Geranylgeranyl diphosphate in the cytosol_0. Farnesyl diphosphate Isopentenyl diphosphate farnesyl cistransferase (EC 2.5.1.-), encoded by 6666666.524380.peg.1775.
Subsystem: rubber biosynthesis

- DMAPP + Leachianone G <=> PPi + H+ + Sophoraflavanone G in the cytosol_0. dimethylallyl-diphosphate:leachianone-G 2''-dimethylallyltransferase (EC 2.5.1.71), encoded by 6666666.524380.peg.1859.
- DMAPP + Naringenin <=> PPi + H+ + Flavaprenin in the cytosol_0. dimethylallyl-diphosphate:naringenin 8-dimethylallyltransferase (EC 2.5.1.70), encoded by 6666666.524380.peg.4126.
Subsystem: sophoraflavanone G biosynthesis

- dTDP-4-oxo-2,6-dideoxy-D-glucose <=> dTDP-4-oxo-2,6-dideoxy-L-mannose in the cytosol_0. dTDP-4-oxo-2,6-dideoxy-D-glucose 3,5-epimerase (EC 5.1.3.-), encoded by 6666666.524380.peg.3312.
Subsystem: Polyketide sugar unit biosynthesis

- NAD + 6-Phospho-D-gluconate <=> NADH + CO2 + D-Ribulose5-phosphate in the cytosol_0. rxn11040 (EC 1.1.1.343, 1.1.1.44), encoded by 6666666.524380.peg.2769 or 6666666.524380.peg.2570 or 6666666.524380.peg.4294.
Subsystem: heterolactic fermentation

- CTP + N-Methylethanolamine phosphate <=> PPi + CDP-N-methylethanolamine in the cytosol_0. CTP:N-methylethanolamine-phosphate cytidylyltransferase (EC 2.7.7.57), encoded by 6666666.524380.peg.90.
Subsystem: superpathway of phospholipid biosynthesis II (plants)

- ADP [cytosol_0] + Phosphate [cytosol_0] + 4 H+ [extracellular_0] <=> H2O [cytosol_0] + ATP [cytosol_0] + 3 H+ [cytosol_0]. F1 ATPase (EC 3.6.3.14, 7.1.2.2), encoded by 6666666.524380.peg.3947 and unknown gene and 6666666.524380.peg.3950 and 6666666.524380.peg.3949 and 6666666.524380.peg.3955 and 6666666.524380.peg.3948 and 6666666.524380.peg.3951 and unknown genes.
Subsystem: ATP biosynthesis

- S-Adenosyl-L-methionine + UroporphyrinogenIII <=> S-Adenosyl-homocysteine + H+ + Precorrin 1 in the cytosol_0. S-adenosyl-L-methionine:uroporphyrinogen-III C-methyltransferase (EC 2.1.1.107), encoded by 6666666.524380.peg.1683 or 6666666.524380.peg.338.
- S-Adenosyl-L-methionine + Precorrin 1 <=> S-Adenosyl-homocysteine + Precorrin 2 in the cytosol_0. S-adenosyl-L-methionine:precorrin-1 C-methyltransferase (EC 2.1.1.107), encoded by 6666666.524380.peg.1683 or 6666666.524380.peg.338.
Subsystem: adenosylcobalamin biosynthesis II (aerobic)

- H2O + O2 + Cyclohexanamine <=> NH3 + H2O2 + Cyclohexanone in the cytosol_0. Cyclohexylamine:oxygen oxidoreductase (deaminating) (EC 1.4.3.12), encoded by 6666666.524380.peg.2996.
Subsystem: Caprolactam degradation

- CTP + KDO => PPi + H+ + CMP-KDO in the cytosol_0. CTP:3-deoxy-D-manno-octulosonate cytidylyltransferase (EC 2.7.7.38), encoded by 6666666.524380.peg.1776.
Subsystem: Lipopolysaccharide biosynthesis

- NADH + H+ + Ubiquinone-8 => NAD + Ubiquinol-8 in the cytosol_0. dihydronicotinamide adenine dinucleotide coenzyme Q reductase (EC 1.6.5.2, 1.6.5.3, 1.6.5.9), encoded by (6666666.524380.peg.3440 or 6666666.524380.peg.3450 or 6666666.524380.peg.1316) or 6666666.524380.peg.187.
- Succinate + Ubiquinone-8 <=> Fumarate + Ubiquinol-8 in the cytosol_0. fumarate reductase complex ie FRD involved in anaerobic respiration repressed in aerobic respiration (EC 1.3.5.1, 1.3.99.1), encoded by 6666666.524380.peg.3057 or (unknown gene and 6666666.524380.peg.3058 and unknown genes or (6666666.524380.peg.3057 and 6666666.524380.peg.3056).
Subsystem: aerobic respiration I (cytochrome c)

- H2O + 2'-Hydroxybiphenyl-2-sulfinate <=> Sulfite + 2-Biphenylol in the cytosol_0. 2'-hydroxybiphenyl-2-sulfinate sulfohydrolase (EC 3.13.1.3), encoded by 6666666.524380.peg.3704 or 6666666.524380.peg.292.
Subsystem: dibenzothiophene desulfurization

- H2O + 3-Ketolactose <=> beta-D-Glucose + 3-Keto-beta-D-galactose in the cytosol_0. 3-Ketolactose galactohydrolase (EC 3.2.1.23), encoded by 6666666.524380.peg.3661 or 6666666.524380.peg.759.
Subsystem: lactose degradation II

- Phaseollidin hydrate <=> H2O + Phaseollidin in the cytosol_0. Phaseollidin-hydrate hydro-lyase (EC 4.2.1.97), encoded by 6666666.524380.peg.2010.
Subsystem: pterocarpan phytoalexins modification (maackiain, medicarpin, pisatin, phaseollin)

- NAD + CoA + ACTN <=> NADH + Acetyl-CoA + H+ + Acetaldehyde in the cytosol_0. acetyl CoA acetoin O acetyltransferase (EC 2.3.1.190), encoded by 6666666.524380.peg.866 and 6666666.524380.peg.864 and 6666666.524380.peg.865 and 6666666.524380.peg.863.
Subsystem: acetoin degradation

- Isopentenyldiphosphate + Geranylgeranyl diphosphate => PPi + H+ + pendp in the cytosol_0. geranylgeranyl diphosphate isopentenyl diphosphate transtransferase (EC 2.5.1.81), encoded by 6666666.524380.peg.2451 or 6666666.524380.peg.2453.
Subsystem: ophiobolin F biosynthesis

- 3-phosphoadenylylsulfate + trdrd <=> Adenosine 3-5-bisphosphate + H+ + Sulfite + trdox in the cytosol_0. adenosine 3 5 bisphosphate sulfite oxidized thioredoxin oxidoreductase 3 phosphoadenosine 5 phosphosulfate forming (EC 1.8.4.8), encoded by (6666666.524380.peg.1679 or 6666666.524380.peg.1162) and unknown gene.
- 3 H2O + 3 NADP + H2S <=> 3 NADPH + 3 H+ + Sulfite in the cytosol_0. hydrogen-sulfide:NADP+ oxidoreductase (EC 1.8.1.2, 1.8.2.2), encoded by 6666666.524380.peg.3591 and 6666666.524380.peg.3590.
Subsystem: Sulfur metabolism

- NADH + H+ + Chloral hydrate <=> H2O + NAD + Trichloroethanol in the cytosol_0. Trichloroethanol:NAD+ oxidoreductase (EC 1.1.1.1), encoded by 6666666.524380.peg.2902 or 6666666.524380.peg.1987.
Subsystem: Metabolism of xenobiotics by cytochrome P450

- CMP-N-acetylneuraminate + GM3 <=> CMP + H+ + GD3 in the cytosol_0. CMP N acetylneuraminate alpha N acetylneuraminyl 2 3 beta D galactoside alpha 2 8 N acetylneuraminyltransferase (EC 2.4.99.8), encoded by 6666666.524380.peg.2616.
- H2O + GM1 <=> Galactose + GM2 in the cytosol_0. D Galactosyl N acetyl D galactosaminyl N acetylneuraminyl D galactosyl D glucosylceramide galactohydrolase (EC 3.2.1.23), encoded by 6666666.524380.peg.3661 or 6666666.524380.peg.759.
Subsystem: Glycosphingolipid biosynthesis - ganglio series

- Homocysteine + S-Methyl-L-methionine <=> 2 L-Methionine + H+ in the cytosol_0. S methylmethionine homocysteine transmethylase (EC 2.1.1.10), encoded by 6666666.524380.peg.244.
Subsystem: L-methionine salvage from L-homocysteine

- NADH + H+ + (2E)-Hexenoyl-CoA => NAD + Hexanoyl-CoA in the cytosol_0. trans 2 hexenoyl CoA reductase NAD plus (EC 1.3.1.44), encoded by 6666666.524380.peg.3987 or 6666666.524380.peg.2600.
Subsystem: pyruvate fermentation to hexanol (engineered)

- ATP + DMAPP <=> PPi + H+ + Isopentenyl-ATP in the cytosol_0. 2-Isopentenyl-diphosphate:ATP delta2-isopentenyltransferase (EC 2.5.1.-, 2.5.1.112), encoded by 6666666.524380.peg.77.
- ADP + DMAPP <=> PPi + H+ + Isopentenyl-ADP in the cytosol_0. 2-Isopentenyl-diphosphate:ADP delta2-isopentenyltransferase (EC 2.5.1.-, 2.5.1.112), encoded by 6666666.524380.peg.77.
Subsystem: Zeatin biosynthesis

- ATP + CoA + ocdca => PPi + AMP + H+ + strcoa in the cytosol_0. acyl coenzyme A ligase (EC 6.2.1.3), encoded by 6666666.524380.peg.1969 or 6666666.524380.peg.1090 or 6666666.524380.peg.3070 or 6666666.524380.peg.1101 or 6666666.524380.peg.439.
- ATP + CoA + Myristic acid => PPi + AMP + H+ + Myristoyl-CoA in the cytosol_0. acyl coenzyme A ligase (EC 6.2.1.3), encoded by 6666666.524380.peg.1969 or 6666666.524380.peg.1090 or 6666666.524380.peg.3070 or 6666666.524380.peg.439 or 6666666.524380.peg.1101.
Subsystem: long-chain fatty acid activation

- Mandelonitrile + Vicianose <=> H2O + (R)-Vicianin in the cytosol_0. rxn02604 (EC 3.2.1.119), encoded by 6666666.524380.peg.875.
Subsystem: vicianin bioactivation

- NADPH + H+ + N2-Acetyl-L-aminoadipyl-delta-phosphate => NADP + Phosphate + N2-Acetyl-L-aminoadipate semialdehyde in the cytosol_0. rxn04658 (EC 1.2.1.-), encoded by 6666666.524380.peg.1798.
Subsystem: L-lysine biosynthesis V

- Farnesyldiphosphate <=> PPi + H+ + alpha-Farnesene in the cytosol_0. 2E 6E farnesyl diphosphate lyase 3E 6E alpha farnesene forming (EC 4.2.3.46), encoded by 6666666.524380.peg.2447.
Subsystem: Sesquiterpenoid and triterpenoid biosynthesis

- NAD + CoA + 2-Oxoglutarate <=> NADH + CO2 + Succinyl-CoA in the cytosol_0. 2 Oxoglutarate dehydrogenase complex (EC 1.2.1.M9, 1.2.4.2, 1.8.1.4), encoded by 6666666.524380.peg.2093 or 6666666.524380.peg.2092 or 6666666.524380.peg.456.
Subsystem: superpathway of cytosolic glycolysis (plants), pyruvate dehydrogenase and TCA cycle

- PRPP + 5-FU <=> PPi + 5-Fluorouridine monophosphate in the cytosol_0. 5 fluorouridine monophosphate diphosphate phospho alpha D ribosyl transferase (EC 2.4.2.10), encoded by 6666666.524380.peg.696.
- H2O + H+ + 5'-Deoxy-5-fluorocytidine <=> NH3 + Doxifluridine in the cytosol_0. 5'-deoxy-5-fluorocytidine aminohydrolase (EC 3.5.4.5), encoded by 6666666.524380.peg.2619.
Subsystem: Drug metabolism - other enzymes

- H2O + Acrylamide => NH3 + Acrylate in the cytosol_0. AMID5 (EC 3.5.1.4), encoded by 6666666.524380.peg.1459.
Subsystem: Styrene degradation

- ATP + Sedoheptulose7-phosphate <=> ADP + H+ + Sedoheptulose 1,7-bisphosphate in the cytosol_0. ATP:Sedoheptulose 7-phosphate 1-phosphotransferase (EC 2.7.1.11), encoded by 6666666.524380.peg.3136 or 6666666.524380.peg.15.
Subsystem: sedoheptulose bisphosphate bypass

- HCN + Mercaptopyruvate <=> Pyruvate + H+ + Thiocyanate in the cytosol_0. 3-mercaptopyruvate:cyanide sulfurtransferase (EC 2.8.1.2), encoded by 6666666.524380.peg.3242.
Subsystem: L-cysteine degradation III

- NADP + D-glucose-6-phosphate <=> NADPH + H+ + 6-phospho-D-glucono-1-5-lactone in the cytosol_0. D glucose 6 phosphate NADP plus 1 oxidoreductase (EC 1.1.1.363, 1.1.1.49), encoded by 6666666.524380.peg.2569.
Subsystem: pentose phosphate pathway (oxidative branch) I

- H2O + Geranyldiphosphate <=> PPi + H+ + Linalool in the cytosol_0. geranyl-diphosphate diphosphate-lyase [(3R)-linalool-forming] (EC 4.2.3.26), encoded by 6666666.524380.peg.2424.
Subsystem: Monoterpenoid biosynthesis

- 3 S-Adenosyl-L-methionine <=> 4 H+ + 3 5-Methylthioadenosine + Nicotianamine in the cytosol_0. S adenosyl L methionine S adenosyl L methionine 3 amino 3 carboxypropyltransferase (EC 2.5.1.43), encoded by 6666666.524380.peg.3221 or 6666666.524380.peg.73.
Subsystem: 2'-deoxymugineic acid phytosiderophore biosynthesis

- NADPH + H+ + 2-Aceto-2-hydroxybutanoate => 2,3-Dihydroxy-3-methylvalerate + NADP in the cytosol_0. ketol-acid reductoisomerase (2-Acetolactate) (EC 1.1.1.86), encoded by unknown gene.
Subsystem: superpathway of branched chain amino acid biosynthesis

- UDP-N-acetylglucosamine + Undecaprenylphosphate => Undecaprenyl diphospho N-acetyl-glucosamine + UMP in the cytosol_0. UDP N acetyl D glucosamine undecaprenyl phosphate N acetyl D glucosamine phosphotransferase (EC 2.7.8.33), encoded by unknown gene.
Subsystem: enterobacterial common antigen biosynthesis

- NAD + p-Hydroxybenzaldehyde + H2O => NADH + 4-Hydroxybenzoate + 2 H+ in the cytosol_0. 4-hydroxybenzaldehyde:NAD+ oxidoreductase (EC 1.2.1.28, 1.2.1.64), encoded by unknown gene.
Subsystem: Toluene degradation

- L-Aspartate4-semialdehyde + Pyruvate => 2 H2O + Dihydrodipicolinate + H+ in the cytosol_0. L Aspartate 4 semialdehyde hydro lyase adding pyruvate and cyclizing (EC 4.2.1.52), encoded by unknown gene.
Subsystem: L-lysine biosynthesis I